Vitamin B6 metabolism in an organism or community that the file does not name
Subsystem of bin53.fa_assembly.RAST.mdl (vicru93/Community-scale-metabolic-modelling-in-AD), a genome-scale metabolic model of an organism or community that the file does not name. It holds 3 reactions and 6 genes.
The model file names no subsystems; reactions are grouped by the subsystem or pathway that their identifiers have in BiGG, VMH, KEGG or MetaCyc, so a group may be only a fragment of its pathway.

reaction | equation | compartment | EC | gene rule | PMID
rxn03951_c0: NAD-dependent threonine 4-phosphate dehydrogenase | NAD + 4-(Phosphonooxy)-threonine <=> NADH + H+ + 2-Amino-3-oxo-4-phosphonooxybutyrate | cytosol | 1.1.1.262 | bin53.fa_assembly.RAST.CDS.2124 and bin53.fa_assembly.RAST.CDS.2124_mRNA | -
rxn03446_c0: O-Phospho-4-hydroxy-L-threonine phospho-lyase (adding water) | H2O + 4-(Phosphonooxy)-threonine => Phosphate + 4-Hydroxy-L-threonine | cytosol | 4.2.3.1 | bin53.fa_assembly.RAST.CDS.2785_mRNA and bin53.fa_assembly.RAST.CDS.2785 and bin53.fa_assembly.RAST.CDS.2348 and bin53.fa_assembly.RAST.CDS.2348_mRNA | -
rxn05144_c0: Pyridoxal 5-phosphate synthase | L-Glutamine + Glyceraldehyde3-phosphate + D-Ribulose5-phosphate => 3 H2O + Phosphate + Pyridoxal phosphate + L-Glutamate + H+ | cytosol | - | - | -

Genes: bin53.fa_assembly.RAST.CDS.2124, bin53.fa_assembly.RAST.CDS.2124_mRNA, bin53.fa_assembly.RAST.CDS.2785_mRNA, bin53.fa_assembly.RAST.CDS.2785, bin53.fa_assembly.RAST.CDS.2348, bin53.fa_assembly.RAST.CDS.2348_mRNA